Sphingolipid metabolism in Escherichia coli KTE240
Subsystem of AGORA2 Escherichia coli KTE240, a genome-scale metabolic model of Escherichia coli KTE240, version 2.01. It holds 13 reactions and 8 genes.

- N-Acetyl-D-galactosaminyl-1,4-beta-N-acetylneuraminyl-2,3-alpha-D- galactosyl-1,4-beta-D-glucosylceramide + H2O <=> N-acetylneuraminate + GA2 in the cytosol. N-Acetyl-D-galactosaminyl-(N-acetylneuraminyl)-D-galactosyl-D-glucosylceramide Hydrolase, encoded by WP_000871492.1.
- beta-D-Galactosyl-1,4-beta-D-glucosylceramide + N-acetylneuraminate <=> alpha-N-acetylneuraminosyl-(2->3)-beta-D-galactosyl-(1->4)-beta-D-glucosylceramide(1-) + H2O in the cytosol. (N-Acetylneuraminyl)-D-galactosyl-D-glucosylceramide hydrolase, encoded by WP_000871492.1.
- beta-D-Galactosyl-1,4-beta-D-glucosylceramide + H2O <=> D-Galactose + D-glucosyl-N-acylsphingosine in the cytosol. beta-D-Galactosyl-1,4-beta-D-glucosylceramide galactohydrolase, encoded by WP_000177872.1 or A19A_RS19085.
- beta-D-Galactosyl-1,4-beta-D-glucosylceramide + H2O <=> beta D-Galactose + D-glucosyl-N-acylsphingosine in the cytosol. beta-D-Galactosyl-1,4-beta-D-glucosylceramide galactohydrolase, encoded by A19A_RS19085 or WP_000177872.1.
- ceramide 1-phosphate(2-) + H2O => N-acylsphingosine + phosphate in the cytosol. Phosphatidate Phosphatase (EC 3.1.3.4), encoded by WP_001513821.1.
- N-acylsphingosine + Phosphatidylcholine => diglyceride + sphingomyelin betaine in the cytosol. Sphingomyelin Synthase (Homo Sapiens), encoded by WP_000461633.1.
- H2O + sphingomyelin betaine => choline phosphate(1-) + N-acylsphingosine + H+ in the cytosol. Sphingomyelin Phosphodiesterase (EC 3.1.4.12), encoded by A19A_RS22030.
- Phosphodimethylethanolamine + S-Adenosyl-L-methionine <=> S-Adenosyl-L-homocysteine + choline phosphate(1-) in the cytosol. S-Adenosyl-L-Methionine:Phosphodimethylethanolamine N-Methyltransferase (EC 2.1.1.103), encoded by WP_000139098.1.
- N-methylethanolaminium phosphate(1-) + S-Adenosyl-L-methionine <=> Phosphodimethylethanolamine + S-Adenosyl-L-homocysteine + 2 H+ in the cytosol. S-Adenosyl-L-Methionine:Methylethanolamine Phosphate N-Methyltransferase (EC 2.1.1.103), encoded by WP_000139098.1.
- H2O + sphingosine 1-phosphate(1-) => phosphate + sphingosine(1+) in the cytosol. Phosphatidate Phosphatase (EC 3.1.3.4), encoded by WP_001513821.1.
- N-acetylneuraminosyl-D-galactosyl-N-acetyl-D-galactosaminyl-(N-acetylneuraminosyl)-D-galactosyl-D-glucosylceramide dianion + H2O => N-acetylneuraminate + ganglioside GM1 in the cytosol. Sialidase, Cytosol (Neu2), encoded by WP_000871492.1.
- H+ + Palmitoyl-CoA (n-C16:0CoA) + L-serine => (2S)-1-hydroxy-3-oxooctadecan-2-aminium + CO2 + CoA in the cytosol. Serine C-Palmitoyltransferase (EC 2.3.1.50), encoded by WP_000184865.1.
- H2O + (2S,3R)-2-azaniumyl-3-hydroxyoctadecyl phosphate => phosphate + sphinganine(1+) in the cytosol. 3-Sn-Phosphatidate Phosphohydrolase Sphingolipid Metabolism (EC 3.1.3.4), encoded by WP_001513821.1.